NP_bin_15_pep (JianfengLiu1/Biohydrogen_GEMs_iMeta): Fatty acid activation
Organism: an organism or community that the file does not name
3 reactions and 1 gene.
The model file names no subsystems; reactions are grouped by the subsystem or pathway that their identifiers have in BiGG, VMH, KEGG or MetaCyc, so a group may be only a fragment of its pathway.

reaction | equation | compartment | EC | gene rule | PMID
FACOAL160: Fatty acid  CoA ligase  hexadecanoate | ATP + CoA + Hexadecanoate (n-C16:0) => AMP + Palmitoyl-CoA (n-C16:0CoA) + Diphosphate | cytosol | 6.2.1.3 | NP_bin_15_GM000713 | -
FACOAL161: Fatty acid  CoA ligase  hexadecenoate | ATP + CoA + Hexadecenoate (n-C16:1) => AMP + Hexadecenoyl-CoA (n-C16:1CoA) + Diphosphate | cytosol | - | NP_bin_15_GM000713 | -
FACOAL181: Fatty acid  CoA ligase  octadecenoate | ATP + CoA + Octadecenoate (n-C18:1) => AMP + Octadecenoyl-CoA (n-C18:1CoA) + Diphosphate | cytosol | - | NP_bin_15_GM000713 | -